Model Exported from COBRA Toolbox (emilpaulitz/PCM): Water-water cycle (part 71 of 206)
Organism: an organism or community that the file does not name
4779 reactions and 70 genes.

1645. photosystem II, EC 1.10.3.9
   2 H2O, water [chloroplast] + 4 H+, proton [chloroplast] + 4 Photon [chloroplast] + 2 Plastoquinone-9 [chloroplast] + 0.00847227 prot_G00024 [chloroplast] + 0.00585607 prot_G00137 [chloroplast] + 0.00852701 prot_G00232 [chloroplast] + 0.0043989 prot_G00284 [chloroplast] + 0.00411388 prot_G00503 [chloroplast] + 0.00354605 prot_G00579 [chloroplast] + 0.0105973 prot_G00800 [chloroplast] + 0.00334461 prot_G00816 [chloroplast] + 0.00721216 prot_G01079 [chloroplast] + 0.0170967 prot_G01731 [chloroplast] + 0.0033811 prot_G01740 [chloroplast] + 0.0118793 prot_G01761 [chloroplast] + 0.014829 prot_G01779 [chloroplast] + 0.0144323 prot_P56761 [chloroplast] + 0.00342562 prot_P56779 [chloroplast] + 0.00150243 prot_P56781 [chloroplast] + 0.0025454 prot_P56782 [chloroplast] + 0.00239724 prot_P56790 [chloroplast] + 0.00163125 prot_P60129 [chloroplast] + 0.00139477 prot_P61839 [chloroplast] + 0.00161446 prot_P62095 [chloroplast] + 0.00152104 prot_P62100 [chloroplast] + 0.00138054 prot_P62109 [chloroplast] + 0.00172321 prot_P62113 [chloroplast] => O2, oxygen [chloroplast] + 4 H+, proton [thylakoidLumen] + 2 Plastoquinol-9 [chloroplast]
   Genes: ATTanz_1_CG10430 and ATTanz_1_CG11160 and ATTanz_1_CG11450 and ATTanz_1_CG12230 and ATTanz_1_1G15490 and ATTanz_1_1G42390 and ATTanz_1_1G59910 and ATTanz_1_1G70640 and ATTanz_1_2G14190 and ATTanz_1_2G29960 and ATTanz_1_3G30260 and ATTanz_1_3G46540 and ATTanz_1_4G28350 and AtCg00070 and AtCg00080 and AtCg00220 and AtCg00270 and AtCg00300 and AtCg00550 and AtCg00560 and AtCg00570 and AtCg00580 and AtCg00690 and AtCg00700

1646. photosystem II, EC 1.10.3.9
   2 H2O, water [chloroplast] + 4 H+, proton [chloroplast] + 4 Photon [chloroplast] + 2 Plastoquinone-9 [chloroplast] + 0.00847227 prot_G00024 [chloroplast] + 0.00585607 prot_G00137 [chloroplast] + 0.00852701 prot_G00232 [chloroplast] + 0.0043989 prot_G00284 [chloroplast] + 0.00411388 prot_G00503 [chloroplast] + 0.00354605 prot_G00579 [chloroplast] + 0.00334461 prot_G00816 [chloroplast] + 0.00721216 prot_G01079 [chloroplast] + 0.0106338 prot_G01365 [chloroplast] + 0.0118793 prot_G01589 [chloroplast] + 0.0266649 prot_G01698 [chloroplast] + 0.0170967 prot_G01731 [chloroplast] + 0.0033811 prot_G01765 [chloroplast] + 0.0144323 prot_P56761 [chloroplast] + 0.00342562 prot_P56779 [chloroplast] + 0.00150243 prot_P56781 [chloroplast] + 0.0025454 prot_P56782 [chloroplast] + 0.00239724 prot_P56790 [chloroplast] + 0.00163125 prot_P60129 [chloroplast] + 0.00139477 prot_P61839 [chloroplast] + 0.00161446 prot_P62095 [chloroplast] + 0.00152104 prot_P62100 [chloroplast] + 0.00138054 prot_P62109 [chloroplast] + 0.00172321 prot_P62113 [chloroplast] => O2, oxygen [chloroplast] + 4 H+, proton [thylakoidLumen] + 2 Plastoquinol-9 [chloroplast]
   Genes: ATTanz_1_CG10300 and ATTanz_1_CG10540 and ATTanz_1_CG11360 and ATTanz_1_CG11450 and ATTanz_1_1G15490 and ATTanz_1_1G42390 and ATTanz_1_1G59910 and ATTanz_1_1G70640 and ATTanz_1_2G14190 and ATTanz_1_2G29960 and ATTanz_1_3G30260 and ATTanz_1_4G28350 and ATTanz_1_5G66040 and AtCg00070 and AtCg00080 and AtCg00220 and AtCg00270 and AtCg00300 and AtCg00550 and AtCg00560 and AtCg00570 and AtCg00580 and AtCg00690 and AtCg00700

1647. photosystem II, EC 1.10.3.9
   2 H2O, water [chloroplast] + 4 H+, proton [chloroplast] + 4 Photon [chloroplast] + 2 Plastoquinone-9 [chloroplast] + 0.00847227 prot_G00024 [chloroplast] + 0.00585607 prot_G00137 [chloroplast] + 0.00852701 prot_G00232 [chloroplast] + 0.0043989 prot_G00284 [chloroplast] + 0.00411388 prot_G00503 [chloroplast] + 0.00354605 prot_G00579 [chloroplast] + 0.0105973 prot_G00800 [chloroplast] + 0.00334461 prot_G00816 [chloroplast] + 0.00721216 prot_G01079 [chloroplast] + 0.0170967 prot_G01717 [chloroplast] + 0.0033811 prot_G01722 [chloroplast] + 0.0118793 prot_G01761 [chloroplast] + 0.014829 prot_G01779 [chloroplast] + 0.0144323 prot_P56761 [chloroplast] + 0.00342562 prot_P56779 [chloroplast] + 0.00150243 prot_P56781 [chloroplast] + 0.0025454 prot_P56782 [chloroplast] + 0.00239724 prot_P56790 [chloroplast] + 0.00163125 prot_P60129 [chloroplast] + 0.00139477 prot_P61839 [chloroplast] + 0.00161446 prot_P62095 [chloroplast] + 0.00152104 prot_P62100 [chloroplast] + 0.00138054 prot_P62109 [chloroplast] + 0.00172321 prot_P62113 [chloroplast] => O2, oxygen [chloroplast] + 4 H+, proton [thylakoidLumen] + 2 Plastoquinol-9 [chloroplast]
   Genes: ATTanz_1_CG10430 and ATTanz_1_CG11150 and ATTanz_1_CG11460 and ATTanz_1_CG12230 and ATTanz_1_1G15490 and ATTanz_1_1G42390 and ATTanz_1_1G59910 and ATTanz_1_1G70640 and ATTanz_1_2G14190 and ATTanz_1_2G29960 and ATTanz_1_3G30260 and ATTanz_1_3G46540 and ATTanz_1_4G28350 and AtCg00070 and AtCg00080 and AtCg00220 and AtCg00270 and AtCg00300 and AtCg00550 and AtCg00560 and AtCg00570 and AtCg00580 and AtCg00690 and AtCg00700

1648. photosystem II, EC 1.10.3.9
   2 H2O, water [chloroplast] + 4 H+, proton [chloroplast] + 4 Photon [chloroplast] + 2 Plastoquinone-9 [chloroplast] + 0.00847227 prot_G00024 [chloroplast] + 0.00585607 prot_G00137 [chloroplast] + 0.00852701 prot_G00232 [chloroplast] + 0.0043989 prot_G00284 [chloroplast] + 0.00411388 prot_G00503 [chloroplast] + 0.00354605 prot_G00579 [chloroplast] + 0.0105973 prot_G00800 [chloroplast] + 0.00334461 prot_G00816 [chloroplast] + 0.00721216 prot_G01079 [chloroplast] + 0.0033811 prot_G01636 [chloroplast] + 0.0266649 prot_G01698 [chloroplast] + 0.0170967 prot_G01731 [chloroplast] + 0.0118793 prot_G01761 [chloroplast] + 0.0144323 prot_P56761 [chloroplast] + 0.00342562 prot_P56779 [chloroplast] + 0.00150243 prot_P56781 [chloroplast] + 0.0025454 prot_P56782 [chloroplast] + 0.00239724 prot_P56790 [chloroplast] + 0.00163125 prot_P60129 [chloroplast] + 0.00139477 prot_P61839 [chloroplast] + 0.00161446 prot_P62095 [chloroplast] + 0.00152104 prot_P62100 [chloroplast] + 0.00138054 prot_P62109 [chloroplast] + 0.00172321 prot_P62113 [chloroplast] => O2, oxygen [chloroplast] + 4 H+, proton [thylakoidLumen] + 2 Plastoquinol-9 [chloroplast]
   Genes: ATTanz_1_CG10540 and ATTanz_1_CG11040 and ATTanz_1_CG11450 and ATTanz_1_CG12230 and ATTanz_1_1G15490 and ATTanz_1_1G42390 and ATTanz_1_1G59910 and ATTanz_1_1G70640 and ATTanz_1_2G14190 and ATTanz_1_2G29960 and ATTanz_1_3G30260 and ATTanz_1_3G46540 and ATTanz_1_4G28350 and AtCg00070 and AtCg00080 and AtCg00220 and AtCg00270 and AtCg00300 and AtCg00550 and AtCg00560 and AtCg00570 and AtCg00580 and AtCg00690 and AtCg00700

1649. photosystem II, EC 1.10.3.9
   2 H2O, water [chloroplast] + 4 H+, proton [chloroplast] + 4 Photon [chloroplast] + 2 Plastoquinone-9 [chloroplast] + 0.00847227 prot_G00024 [chloroplast] + 0.00585607 prot_G00137 [chloroplast] + 0.00852701 prot_G00232 [chloroplast] + 0.0043989 prot_G00284 [chloroplast] + 0.00411388 prot_G00503 [chloroplast] + 0.00354605 prot_G00579 [chloroplast] + 0.0105973 prot_G00800 [chloroplast] + 0.00334461 prot_G00816 [chloroplast] + 0.00721216 prot_G01079 [chloroplast] + 0.0170967 prot_G01601 [chloroplast] + 0.0266649 prot_G01698 [chloroplast] + 0.0033811 prot_G01722 [chloroplast] + 0.0118793 prot_G01761 [chloroplast] + 0.0144323 prot_P56761 [chloroplast] + 0.00342562 prot_P56779 [chloroplast] + 0.00150243 prot_P56781 [chloroplast] + 0.0025454 prot_P56782 [chloroplast] + 0.00239724 prot_P56790 [chloroplast] + 0.00163125 prot_P60129 [chloroplast] + 0.00139477 prot_P61839 [chloroplast] + 0.00161446 prot_P62095 [chloroplast] + 0.00152104 prot_P62100 [chloroplast] + 0.00138054 prot_P62109 [chloroplast] + 0.00172321 prot_P62113 [chloroplast] => O2, oxygen [chloroplast] + 4 H+, proton [thylakoidLumen] + 2 Plastoquinol-9 [chloroplast]
   Genes: ATTanz_1_CG10540 and ATTanz_1_CG11030 and ATTanz_1_CG11460 and ATTanz_1_CG12230 and ATTanz_1_1G15490 and ATTanz_1_1G42390 and ATTanz_1_1G59910 and ATTanz_1_1G70640 and ATTanz_1_2G14190 and ATTanz_1_2G29960 and ATTanz_1_3G30260 and ATTanz_1_3G46540 and ATTanz_1_4G28350 and AtCg00070 and AtCg00080 and AtCg00220 and AtCg00270 and AtCg00300 and AtCg00550 and AtCg00560 and AtCg00570 and AtCg00580 and AtCg00690 and AtCg00700

1650. photosystem II, EC 1.10.3.9
   2 H2O, water [chloroplast] + 4 H+, proton [chloroplast] + 4 Photon [chloroplast] + 2 Plastoquinone-9 [chloroplast] + 0.00847227 prot_G00024 [chloroplast] + 0.00585607 prot_G00137 [chloroplast] + 0.00852701 prot_G00232 [chloroplast] + 0.0043989 prot_G00284 [chloroplast] + 0.00411388 prot_G00503 [chloroplast] + 0.00354605 prot_G00579 [chloroplast] + 0.0105973 prot_G00800 [chloroplast] + 0.00334461 prot_G00816 [chloroplast] + 0.00721216 prot_G01079 [chloroplast] + 0.0170967 prot_G01601 [chloroplast] + 0.0033811 prot_G01684 [chloroplast] + 0.0118793 prot_G01761 [chloroplast] + 0.014829 prot_G01779 [chloroplast] + 0.0144323 prot_P56761 [chloroplast] + 0.00342562 prot_P56779 [chloroplast] + 0.00150243 prot_P56781 [chloroplast] + 0.0025454 prot_P56782 [chloroplast] + 0.00239724 prot_P56790 [chloroplast] + 0.00163125 prot_P60129 [chloroplast] + 0.00139477 prot_P61839 [chloroplast] + 0.00161446 prot_P62095 [chloroplast] + 0.00152104 prot_P62100 [chloroplast] + 0.00138054 prot_P62109 [chloroplast] + 0.00172321 prot_P62113 [chloroplast] => O2, oxygen [chloroplast] + 4 H+, proton [thylakoidLumen] + 2 Plastoquinol-9 [chloroplast]
   Genes: ATTanz_1_CG10430 and ATTanz_1_CG11030 and ATTanz_1_CG11570 and ATTanz_1_CG12230 and ATTanz_1_1G15490 and ATTanz_1_1G42390 and ATTanz_1_1G59910 and ATTanz_1_1G70640 and ATTanz_1_2G14190 and ATTanz_1_2G29960 and ATTanz_1_3G30260 and ATTanz_1_3G46540 and ATTanz_1_4G28350 and AtCg00070 and AtCg00080 and AtCg00220 and AtCg00270 and AtCg00300 and AtCg00550 and AtCg00560 and AtCg00570 and AtCg00580 and AtCg00690 and AtCg00700

1651. photosystem II, EC 1.10.3.9
   2 H2O, water [chloroplast] + 4 H+, proton [chloroplast] + 4 Photon [chloroplast] + 2 Plastoquinone-9 [chloroplast] + 0.00847227 prot_G00024 [chloroplast] + 0.00585607 prot_G00137 [chloroplast] + 0.00852701 prot_G00232 [chloroplast] + 0.0043989 prot_G00284 [chloroplast] + 0.00411388 prot_G00503 [chloroplast] + 0.00354605 prot_G00579 [chloroplast] + 0.0105973 prot_G00800 [chloroplast] + 0.00334461 prot_G00816 [chloroplast] + 0.00721216 prot_G01079 [chloroplast] + 0.0266649 prot_G01619 [chloroplast] + 0.0033811 prot_G01664 [chloroplast] + 0.0170967 prot_G01673 [chloroplast] + 0.0118793 prot_G01761 [chloroplast] + 0.0144323 prot_P56761 [chloroplast] + 0.00342562 prot_P56779 [chloroplast] + 0.00150243 prot_P56781 [chloroplast] + 0.0025454 prot_P56782 [chloroplast] + 0.00239724 prot_P56790 [chloroplast] + 0.00163125 prot_P60129 [chloroplast] + 0.00139477 prot_P61839 [chloroplast] + 0.00161446 prot_P62095 [chloroplast] + 0.00152104 prot_P62100 [chloroplast] + 0.00138054 prot_P62109 [chloroplast] + 0.00172321 prot_P62113 [chloroplast] => O2, oxygen [chloroplast] + 4 H+, proton [thylakoidLumen] + 2 Plastoquinol-9 [chloroplast]
   Genes: ATTanz_1_CG10500 and ATTanz_1_CG11250 and ATTanz_1_CG11260 and ATTanz_1_CG12230 and ATTanz_1_1G15490 and ATTanz_1_1G42390 and ATTanz_1_1G59910 and ATTanz_1_1G70640 and ATTanz_1_2G14190 and ATTanz_1_2G29960 and ATTanz_1_3G30260 and ATTanz_1_3G46540 and ATTanz_1_4G28350 and AtCg00070 and AtCg00080 and AtCg00220 and AtCg00270 and AtCg00300 and AtCg00550 and AtCg00560 and AtCg00570 and AtCg00580 and AtCg00690 and AtCg00700

1652. photosystem II, EC 1.10.3.9
   2 H2O, water [chloroplast] + 4 H+, proton [chloroplast] + 4 Photon [chloroplast] + 2 Plastoquinone-9 [chloroplast] + 0.00847227 prot_G00024 [chloroplast] + 0.00585607 prot_G00137 [chloroplast] + 0.00852701 prot_G00232 [chloroplast] + 0.0043989 prot_G00284 [chloroplast] + 0.00411388 prot_G00503 [chloroplast] + 0.00354605 prot_G00579 [chloroplast] + 0.0105973 prot_G00800 [chloroplast] + 0.00334461 prot_G00816 [chloroplast] + 0.00721216 prot_G01079 [chloroplast] + 0.0266649 prot_G01619 [chloroplast] + 0.0033811 prot_G01740 [chloroplast] + 0.0118793 prot_G01761 [chloroplast] + 0.0167511 prot_G01767 [chloroplast] + 0.0144323 prot_P56761 [chloroplast] + 0.00342562 prot_P56779 [chloroplast] + 0.00150243 prot_P56781 [chloroplast] + 0.0025454 prot_P56782 [chloroplast] + 0.00239724 prot_P56790 [chloroplast] + 0.00163125 prot_P60129 [chloroplast] + 0.00139477 prot_P61839 [chloroplast] + 0.00161446 prot_P62095 [chloroplast] + 0.00152104 prot_P62100 [chloroplast] + 0.00138054 prot_P62109 [chloroplast] + 0.00172321 prot_P62113 [chloroplast] => O2, oxygen [chloroplast] + 4 H+, proton [thylakoidLumen] + 2 Plastoquinol-9 [chloroplast]
   Genes: ATTanz_1_CG10500 and ATTanz_1_CG11160 and ATTanz_1_CG11350 and ATTanz_1_CG12230 and ATTanz_1_1G15490 and ATTanz_1_1G42390 and ATTanz_1_1G59910 and ATTanz_1_1G70640 and ATTanz_1_2G14190 and ATTanz_1_2G29960 and ATTanz_1_3G30260 and ATTanz_1_3G46540 and ATTanz_1_4G28350 and AtCg00070 and AtCg00080 and AtCg00220 and AtCg00270 and AtCg00300 and AtCg00550 and AtCg00560 and AtCg00570 and AtCg00580 and AtCg00690 and AtCg00700

1653. photosystem II, EC 1.10.3.9
   2 H2O, water [chloroplast] + 4 H+, proton [chloroplast] + 4 Photon [chloroplast] + 2 Plastoquinone-9 [chloroplast] + 0.00847227 prot_G00024 [chloroplast] + 0.00585607 prot_G00137 [chloroplast] + 0.00852701 prot_G00232 [chloroplast] + 0.0043989 prot_G00284 [chloroplast] + 0.00411388 prot_G00503 [chloroplast] + 0.00354605 prot_G00579 [chloroplast] + 0.0105973 prot_G00800 [chloroplast] + 0.00334461 prot_G00816 [chloroplast] + 0.00721216 prot_G01079 [chloroplast] + 0.0266649 prot_G01619 [chloroplast] + 0.0170967 prot_G01717 [chloroplast] + 0.0118793 prot_G01761 [chloroplast] + 0.0033811 prot_G01765 [chloroplast] + 0.0144323 prot_P56761 [chloroplast] + 0.00342562 prot_P56779 [chloroplast] + 0.00150243 prot_P56781 [chloroplast] + 0.0025454 prot_P56782 [chloroplast] + 0.00239724 prot_P56790 [chloroplast] + 0.00163125 prot_P60129 [chloroplast] + 0.00139477 prot_P61839 [chloroplast] + 0.00161446 prot_P62095 [chloroplast] + 0.00152104 prot_P62100 [chloroplast] + 0.00138054 prot_P62109 [chloroplast] + 0.00172321 prot_P62113 [chloroplast] => O2, oxygen [chloroplast] + 4 H+, proton [thylakoidLumen] + 2 Plastoquinol-9 [chloroplast]
   Genes: ATTanz_1_CG10500 and ATTanz_1_CG11150 and ATTanz_1_CG11360 and ATTanz_1_CG12230 and ATTanz_1_1G15490 and ATTanz_1_1G42390 and ATTanz_1_1G59910 and ATTanz_1_1G70640 and ATTanz_1_2G14190 and ATTanz_1_2G29960 and ATTanz_1_3G30260 and ATTanz_1_3G46540 and ATTanz_1_4G28350 and AtCg00070 and AtCg00080 and AtCg00220 and AtCg00270 and AtCg00300 and AtCg00550 and AtCg00560 and AtCg00570 and AtCg00580 and AtCg00690 and AtCg00700

1654. photosystem II, EC 1.10.3.9
   2 H2O, water [chloroplast] + 4 H+, proton [chloroplast] + 4 Photon [chloroplast] + 2 Plastoquinone-9 [chloroplast] + 0.00847227 prot_G00024 [chloroplast] + 0.00585607 prot_G00137 [chloroplast] + 0.00852701 prot_G00232 [chloroplast] + 0.0043989 prot_G00284 [chloroplast] + 0.00411388 prot_G00503 [chloroplast] + 0.00354605 prot_G00579 [chloroplast] + 0.0105973 prot_G00800 [chloroplast] + 0.00334461 prot_G00816 [chloroplast] + 0.00721216 prot_G01079 [chloroplast] + 0.0170967 prot_G01673 [chloroplast] + 0.0266649 prot_G01696 [chloroplast] + 0.0033811 prot_G01740 [chloroplast] + 0.0118793 prot_G01761 [chloroplast] + 0.0144323 prot_P56761 [chloroplast] + 0.00342562 prot_P56779 [chloroplast] + 0.00150243 prot_P56781 [chloroplast] + 0.0025454 prot_P56782 [chloroplast] + 0.00239724 prot_P56790 [chloroplast] + 0.00163125 prot_P60129 [chloroplast] + 0.00139477 prot_P61839 [chloroplast] + 0.00161446 prot_P62095 [chloroplast] + 0.00152104 prot_P62100 [chloroplast] + 0.00138054 prot_P62109 [chloroplast] + 0.00172321 prot_P62113 [chloroplast] => O2, oxygen [chloroplast] + 4 H+, proton [thylakoidLumen] + 2 Plastoquinol-9 [chloroplast]
   Genes: ATTanz_1_CG10590 and ATTanz_1_CG11160 and ATTanz_1_CG11250 and ATTanz_1_CG12230 and ATTanz_1_1G15490 and ATTanz_1_1G42390 and ATTanz_1_1G59910 and ATTanz_1_1G70640 and ATTanz_1_2G14190 and ATTanz_1_2G29960 and ATTanz_1_3G30260 and ATTanz_1_3G46540 and ATTanz_1_4G28350 and AtCg00070 and AtCg00080 and AtCg00220 and AtCg00270 and AtCg00300 and AtCg00550 and AtCg00560 and AtCg00570 and AtCg00580 and AtCg00690 and AtCg00700

1655. photosystem II, EC 1.10.3.9
   2 H2O, water [chloroplast] + 4 H+, proton [chloroplast] + 4 Photon [chloroplast] + 2 Plastoquinone-9 [chloroplast] + 0.00847227 prot_G00024 [chloroplast] + 0.00585607 prot_G00137 [chloroplast] + 0.00852701 prot_G00232 [chloroplast] + 0.0043989 prot_G00284 [chloroplast] + 0.00411388 prot_G00503 [chloroplast] + 0.00354605 prot_G00579 [chloroplast] + 0.0105973 prot_G00800 [chloroplast] + 0.00334461 prot_G00816 [chloroplast] + 0.00721216 prot_G01079 [chloroplast] + 0.0033811 prot_G01664 [chloroplast] + 0.0266649 prot_G01696 [chloroplast] + 0.0170967 prot_G01717 [chloroplast] + 0.0118793 prot_G01761 [chloroplast] + 0.0144323 prot_P56761 [chloroplast] + 0.00342562 prot_P56779 [chloroplast] + 0.00150243 prot_P56781 [chloroplast] + 0.0025454 prot_P56782 [chloroplast] + 0.00239724 prot_P56790 [chloroplast] + 0.00163125 prot_P60129 [chloroplast] + 0.00139477 prot_P61839 [chloroplast] + 0.00161446 prot_P62095 [chloroplast] + 0.00152104 prot_P62100 [chloroplast] + 0.00138054 prot_P62109 [chloroplast] + 0.00172321 prot_P62113 [chloroplast] => O2, oxygen [chloroplast] + 4 H+, proton [thylakoidLumen] + 2 Plastoquinol-9 [chloroplast]
   Genes: ATTanz_1_CG10590 and ATTanz_1_CG11150 and ATTanz_1_CG11260 and ATTanz_1_CG12230 and ATTanz_1_1G15490 and ATTanz_1_1G42390 and ATTanz_1_1G59910 and ATTanz_1_1G70640 and ATTanz_1_2G14190 and ATTanz_1_2G29960 and ATTanz_1_3G30260 and ATTanz_1_3G46540 and ATTanz_1_4G28350 and AtCg00070 and AtCg00080 and AtCg00220 and AtCg00270 and AtCg00300 and AtCg00550 and AtCg00560 and AtCg00570 and AtCg00580 and AtCg00690 and AtCg00700

1656. photosystem II, EC 1.10.3.9
   2 H2O, water [chloroplast] + 4 H+, proton [chloroplast] + 4 Photon [chloroplast] + 2 Plastoquinone-9 [chloroplast] + 0.00847227 prot_G00024 [chloroplast] + 0.00585607 prot_G00137 [chloroplast] + 0.00852701 prot_G00232 [chloroplast] + 0.0043989 prot_G00284 [chloroplast] + 0.00411388 prot_G00503 [chloroplast] + 0.00354605 prot_G00579 [chloroplast] + 0.0105973 prot_G00800 [chloroplast] + 0.00334461 prot_G00816 [chloroplast] + 0.00721216 prot_G01079 [chloroplast] + 0.0266649 prot_G01619 [chloroplast] + 0.0170967 prot_G01639 [chloroplast] + 0.0033811 prot_G01684 [chloroplast] + 0.0118793 prot_G01761 [chloroplast] + 0.0144323 prot_P56761 [chloroplast] + 0.00342562 prot_P56779 [chloroplast] + 0.00150243 prot_P56781 [chloroplast] + 0.0025454 prot_P56782 [chloroplast] + 0.00239724 prot_P56790 [chloroplast] + 0.00163125 prot_P60129 [chloroplast] + 0.00139477 prot_P61839 [chloroplast] + 0.00161446 prot_P62095 [chloroplast] + 0.00152104 prot_P62100 [chloroplast] + 0.00138054 prot_P62109 [chloroplast] + 0.00172321 prot_P62113 [chloroplast] => O2, oxygen [chloroplast] + 4 H+, proton [thylakoidLumen] + 2 Plastoquinol-9 [chloroplast]
   Genes: ATTanz_1_CG10500 and ATTanz_1_CG10930 and ATTanz_1_CG11570 and ATTanz_1_CG12230 and ATTanz_1_1G15490 and ATTanz_1_1G42390 and ATTanz_1_1G59910 and ATTanz_1_1G70640 and ATTanz_1_2G14190 and ATTanz_1_2G29960 and ATTanz_1_3G30260 and ATTanz_1_3G46540 and ATTanz_1_4G28350 and AtCg00070 and AtCg00080 and AtCg00220 and AtCg00270 and AtCg00300 and AtCg00550 and AtCg00560 and AtCg00570 and AtCg00580 and AtCg00690 and AtCg00700

1657. photosystem II, EC 1.10.3.9
   2 H2O, water [chloroplast] + 4 H+, proton [chloroplast] + 4 Photon [chloroplast] + 2 Plastoquinone-9 [chloroplast] + 0.00847227 prot_G00024 [chloroplast] + 0.00585607 prot_G00137 [chloroplast] + 0.00852701 prot_G00232 [chloroplast] + 0.0043989 prot_G00284 [chloroplast] + 0.00411388 prot_G00503 [chloroplast] + 0.00354605 prot_G00579 [chloroplast] + 0.00334461 prot_G00816 [chloroplast] + 0.00721216 prot_G01079 [chloroplast] + 0.0106338 prot_G01365 [chloroplast] + 0.0118793 prot_G01589 [chloroplast] + 0.0266649 prot_G01698 [chloroplast] + 0.0033811 prot_G01722 [chloroplast] + 0.0167511 prot_G01767 [chloroplast] + 0.0144323 prot_P56761 [chloroplast] + 0.00342562 prot_P56779 [chloroplast] + 0.00150243 prot_P56781 [chloroplast] + 0.0025454 prot_P56782 [chloroplast] + 0.00239724 prot_P56790 [chloroplast] + 0.00163125 prot_P60129 [chloroplast] + 0.00139477 prot_P61839 [chloroplast] + 0.00161446 prot_P62095 [chloroplast] + 0.00152104 prot_P62100 [chloroplast] + 0.00138054 prot_P62109 [chloroplast] + 0.00172321 prot_P62113 [chloroplast] => O2, oxygen [chloroplast] + 4 H+, proton [thylakoidLumen] + 2 Plastoquinol-9 [chloroplast]
   Genes: ATTanz_1_CG10300 and ATTanz_1_CG10540 and ATTanz_1_CG11350 and ATTanz_1_CG11460 and ATTanz_1_1G15490 and ATTanz_1_1G42390 and ATTanz_1_1G59910 and ATTanz_1_1G70640 and ATTanz_1_2G14190 and ATTanz_1_2G29960 and ATTanz_1_3G30260 and ATTanz_1_4G28350 and ATTanz_1_5G66040 and AtCg00070 and AtCg00080 and AtCg00220 and AtCg00270 and AtCg00300 and AtCg00550 and AtCg00560 and AtCg00570 and AtCg00580 and AtCg00690 and AtCg00700

1658. photosystem II, EC 1.10.3.9
   2 H2O, water [chloroplast] + 4 H+, proton [chloroplast] + 4 Photon [chloroplast] + 2 Plastoquinone-9 [chloroplast] + 0.00847227 prot_G00024 [chloroplast] + 0.00585607 prot_G00137 [chloroplast] + 0.00852701 prot_G00232 [chloroplast] + 0.0043989 prot_G00284 [chloroplast] + 0.00411388 prot_G00503 [chloroplast] + 0.00354605 prot_G00579 [chloroplast] + 0.0105973 prot_G00800 [chloroplast] + 0.00334461 prot_G00816 [chloroplast] + 0.00721216 prot_G01079 [chloroplast] + 0.0266649 prot_G01619 [chloroplast] + 0.0033811 prot_G01636 [chloroplast] + 0.0170967 prot_G01731 [chloroplast] + 0.0118793 prot_G01761 [chloroplast] + 0.0144323 prot_P56761 [chloroplast] + 0.00342562 prot_P56779 [chloroplast] + 0.00150243 prot_P56781 [chloroplast] + 0.0025454 prot_P56782 [chloroplast] + 0.00239724 prot_P56790 [chloroplast] + 0.00163125 prot_P60129 [chloroplast] + 0.00139477 prot_P61839 [chloroplast] + 0.00161446 prot_P62095 [chloroplast] + 0.00152104 prot_P62100 [chloroplast] + 0.00138054 prot_P62109 [chloroplast] + 0.00172321 prot_P62113 [chloroplast] => O2, oxygen [chloroplast] + 4 H+, proton [thylakoidLumen] + 2 Plastoquinol-9 [chloroplast]
   Genes: ATTanz_1_CG10500 and ATTanz_1_CG11040 and ATTanz_1_CG11450 and ATTanz_1_CG12230 and ATTanz_1_1G15490 and ATTanz_1_1G42390 and ATTanz_1_1G59910 and ATTanz_1_1G70640 and ATTanz_1_2G14190 and ATTanz_1_2G29960 and ATTanz_1_3G30260 and ATTanz_1_3G46540 and ATTanz_1_4G28350 and AtCg00070 and AtCg00080 and AtCg00220 and AtCg00270 and AtCg00300 and AtCg00550 and AtCg00560 and AtCg00570 and AtCg00580 and AtCg00690 and AtCg00700

1659. photosystem II, EC 1.10.3.9
   2 H2O, water [chloroplast] + 4 H+, proton [chloroplast] + 4 Photon [chloroplast] + 2 Plastoquinone-9 [chloroplast] + 0.00847227 prot_G00024 [chloroplast] + 0.00585607 prot_G00137 [chloroplast] + 0.00852701 prot_G00232 [chloroplast] + 0.0043989 prot_G00284 [chloroplast] + 0.00411388 prot_G00503 [chloroplast] + 0.00354605 prot_G00579 [chloroplast] + 0.0105973 prot_G00800 [chloroplast] + 0.00334461 prot_G00816 [chloroplast] + 0.00721216 prot_G01079 [chloroplast] + 0.0170967 prot_G01601 [chloroplast] + 0.0266649 prot_G01619 [chloroplast] + 0.0033811 prot_G01722 [chloroplast] + 0.0118793 prot_G01761 [chloroplast] + 0.0144323 prot_P56761 [chloroplast] + 0.00342562 prot_P56779 [chloroplast] + 0.00150243 prot_P56781 [chloroplast] + 0.0025454 prot_P56782 [chloroplast] + 0.00239724 prot_P56790 [chloroplast] + 0.00163125 prot_P60129 [chloroplast] + 0.00139477 prot_P61839 [chloroplast] + 0.00161446 prot_P62095 [chloroplast] + 0.00152104 prot_P62100 [chloroplast] + 0.00138054 prot_P62109 [chloroplast] + 0.00172321 prot_P62113 [chloroplast] => O2, oxygen [chloroplast] + 4 H+, proton [thylakoidLumen] + 2 Plastoquinol-9 [chloroplast]
   Genes: ATTanz_1_CG10500 and ATTanz_1_CG11030 and ATTanz_1_CG11460 and ATTanz_1_CG12230 and ATTanz_1_1G15490 and ATTanz_1_1G42390 and ATTanz_1_1G59910 and ATTanz_1_1G70640 and ATTanz_1_2G14190 and ATTanz_1_2G29960 and ATTanz_1_3G30260 and ATTanz_1_3G46540 and ATTanz_1_4G28350 and AtCg00070 and AtCg00080 and AtCg00220 and AtCg00270 and AtCg00300 and AtCg00550 and AtCg00560 and AtCg00570 and AtCg00580 and AtCg00690 and AtCg00700

1660. photosystem II, EC 1.10.3.9
   2 H2O, water [chloroplast] + 4 H+, proton [chloroplast] + 4 Photon [chloroplast] + 2 Plastoquinone-9 [chloroplast] + 0.00847227 prot_G00024 [chloroplast] + 0.00585607 prot_G00137 [chloroplast] + 0.00852701 prot_G00232 [chloroplast] + 0.0043989 prot_G00284 [chloroplast] + 0.00411388 prot_G00503 [chloroplast] + 0.00354605 prot_G00579 [chloroplast] + 0.0105973 prot_G00800 [chloroplast] + 0.00334461 prot_G00816 [chloroplast] + 0.00721216 prot_G01079 [chloroplast] + 0.0033811 prot_G01636 [chloroplast] + 0.0266649 prot_G01696 [chloroplast] + 0.0118793 prot_G01761 [chloroplast] + 0.0167511 prot_G01767 [chloroplast] + 0.0144323 prot_P56761 [chloroplast] + 0.00342562 prot_P56779 [chloroplast] + 0.00150243 prot_P56781 [chloroplast] + 0.0025454 prot_P56782 [chloroplast] + 0.00239724 prot_P56790 [chloroplast] + 0.00163125 prot_P60129 [chloroplast] + 0.00139477 prot_P61839 [chloroplast] + 0.00161446 prot_P62095 [chloroplast] + 0.00152104 prot_P62100 [chloroplast] + 0.00138054 prot_P62109 [chloroplast] + 0.00172321 prot_P62113 [chloroplast] => O2, oxygen [chloroplast] + 4 H+, proton [thylakoidLumen] + 2 Plastoquinol-9 [chloroplast]
   Genes: ATTanz_1_CG10590 and ATTanz_1_CG11040 and ATTanz_1_CG11350 and ATTanz_1_CG12230 and ATTanz_1_1G15490 and ATTanz_1_1G42390 and ATTanz_1_1G59910 and ATTanz_1_1G70640 and ATTanz_1_2G14190 and ATTanz_1_2G29960 and ATTanz_1_3G30260 and ATTanz_1_3G46540 and ATTanz_1_4G28350 and AtCg00070 and AtCg00080 and AtCg00220 and AtCg00270 and AtCg00300 and AtCg00550 and AtCg00560 and AtCg00570 and AtCg00580 and AtCg00690 and AtCg00700

1661. photosystem II, EC 1.10.3.9
   2 H2O, water [chloroplast] + 4 H+, proton [chloroplast] + 4 Photon [chloroplast] + 2 Plastoquinone-9 [chloroplast] + 0.00847227 prot_G00024 [chloroplast] + 0.00585607 prot_G00137 [chloroplast] + 0.00852701 prot_G00232 [chloroplast] + 0.0043989 prot_G00284 [chloroplast] + 0.00411388 prot_G00503 [chloroplast] + 0.00354605 prot_G00579 [chloroplast] + 0.0105973 prot_G00800 [chloroplast] + 0.00334461 prot_G00816 [chloroplast] + 0.00721216 prot_G01079 [chloroplast] + 0.0170967 prot_G01601 [chloroplast] + 0.0266649 prot_G01696 [chloroplast] + 0.0118793 prot_G01761 [chloroplast] + 0.0033811 prot_G01765 [chloroplast] + 0.0144323 prot_P56761 [chloroplast] + 0.00342562 prot_P56779 [chloroplast] + 0.00150243 prot_P56781 [chloroplast] + 0.0025454 prot_P56782 [chloroplast] + 0.00239724 prot_P56790 [chloroplast] + 0.00163125 prot_P60129 [chloroplast] + 0.00139477 prot_P61839 [chloroplast] + 0.00161446 prot_P62095 [chloroplast] + 0.00152104 prot_P62100 [chloroplast] + 0.00138054 prot_P62109 [chloroplast] + 0.00172321 prot_P62113 [chloroplast] => O2, oxygen [chloroplast] + 4 H+, proton [thylakoidLumen] + 2 Plastoquinol-9 [chloroplast]
   Genes: ATTanz_1_CG10590 and ATTanz_1_CG11030 and ATTanz_1_CG11360 and ATTanz_1_CG12230 and ATTanz_1_1G15490 and ATTanz_1_1G42390 and ATTanz_1_1G59910 and ATTanz_1_1G70640 and ATTanz_1_2G14190 and ATTanz_1_2G29960 and ATTanz_1_3G30260 and ATTanz_1_3G46540 and ATTanz_1_4G28350 and AtCg00070 and AtCg00080 and AtCg00220 and AtCg00270 and AtCg00300 and AtCg00550 and AtCg00560 and AtCg00570 and AtCg00580 and AtCg00690 and AtCg00700

1662. photosystem II, EC 1.10.3.9
   2 H2O, water [chloroplast] + 4 H+, proton [chloroplast] + 4 Photon [chloroplast] + 2 Plastoquinone-9 [chloroplast] + 0.00847227 prot_G00024 [chloroplast] + 0.00585607 prot_G00137 [chloroplast] + 0.00852701 prot_G00232 [chloroplast] + 0.0043989 prot_G00284 [chloroplast] + 0.00411388 prot_G00503 [chloroplast] + 0.00354605 prot_G00579 [chloroplast] + 0.0105973 prot_G00800 [chloroplast] + 0.00334461 prot_G00816 [chloroplast] + 0.00721216 prot_G01079 [chloroplast] + 0.0033811 prot_G01568 [chloroplast] + 0.0266649 prot_G01696 [chloroplast] + 0.0170967 prot_G01731 [chloroplast] + 0.0118793 prot_G01761 [chloroplast] + 0.0144323 prot_P56761 [chloroplast] + 0.00342562 prot_P56779 [chloroplast] + 0.00150243 prot_P56781 [chloroplast] + 0.0025454 prot_P56782 [chloroplast] + 0.00239724 prot_P56790 [chloroplast] + 0.00163125 prot_P60129 [chloroplast] + 0.00139477 prot_P61839 [chloroplast] + 0.00161446 prot_P62095 [chloroplast] + 0.00152104 prot_P62100 [chloroplast] + 0.00138054 prot_P62109 [chloroplast] + 0.00172321 prot_P62113 [chloroplast] => O2, oxygen [chloroplast] + 4 H+, proton [thylakoidLumen] + 2 Plastoquinol-9 [chloroplast]
   Genes: ATTanz_1_CG10590 and ATTanz_1_CG10940 and ATTanz_1_CG11450 and ATTanz_1_CG12230 and ATTanz_1_1G15490 and ATTanz_1_1G42390 and ATTanz_1_1G59910 and ATTanz_1_1G70640 and ATTanz_1_2G14190 and ATTanz_1_2G29960 and ATTanz_1_3G30260 and ATTanz_1_3G46540 and ATTanz_1_4G28350 and AtCg00070 and AtCg00080 and AtCg00220 and AtCg00270 and AtCg00300 and AtCg00550 and AtCg00560 and AtCg00570 and AtCg00580 and AtCg00690 and AtCg00700

1663. photosystem II, EC 1.10.3.9
   2 H2O, water [chloroplast] + 4 H+, proton [chloroplast] + 4 Photon [chloroplast] + 2 Plastoquinone-9 [chloroplast] + 0.00847227 prot_G00024 [chloroplast] + 0.00585607 prot_G00137 [chloroplast] + 0.00852701 prot_G00232 [chloroplast] + 0.0043989 prot_G00284 [chloroplast] + 0.00411388 prot_G00503 [chloroplast] + 0.00354605 prot_G00579 [chloroplast] + 0.0105973 prot_G00800 [chloroplast] + 0.00334461 prot_G00816 [chloroplast] + 0.00721216 prot_G01079 [chloroplast] + 0.0170967 prot_G01639 [chloroplast] + 0.0266649 prot_G01696 [chloroplast] + 0.0033811 prot_G01722 [chloroplast] + 0.0118793 prot_G01761 [chloroplast] + 0.0144323 prot_P56761 [chloroplast] + 0.00342562 prot_P56779 [chloroplast] + 0.00150243 prot_P56781 [chloroplast] + 0.0025454 prot_P56782 [chloroplast] + 0.00239724 prot_P56790 [chloroplast] + 0.00163125 prot_P60129 [chloroplast] + 0.00139477 prot_P61839 [chloroplast] + 0.00161446 prot_P62095 [chloroplast] + 0.00152104 prot_P62100 [chloroplast] + 0.00138054 prot_P62109 [chloroplast] + 0.00172321 prot_P62113 [chloroplast] => O2, oxygen [chloroplast] + 4 H+, proton [thylakoidLumen] + 2 Plastoquinol-9 [chloroplast]
   Genes: ATTanz_1_CG10590 and ATTanz_1_CG10930 and ATTanz_1_CG11460 and ATTanz_1_CG12230 and ATTanz_1_1G15490 and ATTanz_1_1G42390 and ATTanz_1_1G59910 and ATTanz_1_1G70640 and ATTanz_1_2G14190 and ATTanz_1_2G29960 and ATTanz_1_3G30260 and ATTanz_1_3G46540 and ATTanz_1_4G28350 and AtCg00070 and AtCg00080 and AtCg00220 and AtCg00270 and AtCg00300 and AtCg00550 and AtCg00560 and AtCg00570 and AtCg00580 and AtCg00690 and AtCg00700

1664. photosystem II, EC 1.10.3.9
   2 H2O, water [chloroplast] + 4 H+, proton [chloroplast] + 4 Photon [chloroplast] + 2 Plastoquinone-9 [chloroplast] + 0.00847227 prot_G00024 [chloroplast] + 0.00585607 prot_G00137 [chloroplast] + 0.00852701 prot_G00232 [chloroplast] + 0.0043989 prot_G00284 [chloroplast] + 0.00411388 prot_G00503 [chloroplast] + 0.00354605 prot_G00579 [chloroplast] + 0.0105973 prot_G00800 [chloroplast] + 0.00334461 prot_G00816 [chloroplast] + 0.00721216 prot_G01079 [chloroplast] + 0.0170967 prot_G01673 [chloroplast] + 0.0266649 prot_G01698 [chloroplast] + 0.0033811 prot_G01740 [chloroplast] + 0.0118793 prot_G01761 [chloroplast] + 0.0144323 prot_P56761 [chloroplast] + 0.00342562 prot_P56779 [chloroplast] + 0.00150243 prot_P56781 [chloroplast] + 0.0025454 prot_P56782 [chloroplast] + 0.00239724 prot_P56790 [chloroplast] + 0.00163125 prot_P60129 [chloroplast] + 0.00139477 prot_P61839 [chloroplast] + 0.00161446 prot_P62095 [chloroplast] + 0.00152104 prot_P62100 [chloroplast] + 0.00138054 prot_P62109 [chloroplast] + 0.00172321 prot_P62113 [chloroplast] => O2, oxygen [chloroplast] + 4 H+, proton [thylakoidLumen] + 2 Plastoquinol-9 [chloroplast]
   Genes: ATTanz_1_CG10540 and ATTanz_1_CG11160 and ATTanz_1_CG11250 and ATTanz_1_CG12230 and ATTanz_1_1G15490 and ATTanz_1_1G42390 and ATTanz_1_1G59910 and ATTanz_1_1G70640 and ATTanz_1_2G14190 and ATTanz_1_2G29960 and ATTanz_1_3G30260 and ATTanz_1_3G46540 and ATTanz_1_4G28350 and AtCg00070 and AtCg00080 and AtCg00220 and AtCg00270 and AtCg00300 and AtCg00550 and AtCg00560 and AtCg00570 and AtCg00580 and AtCg00690 and AtCg00700

1665. photosystem II, EC 1.10.3.9
   2 H2O, water [chloroplast] + 4 H+, proton [chloroplast] + 4 Photon [chloroplast] + 2 Plastoquinone-9 [chloroplast] + 0.00847227 prot_G00024 [chloroplast] + 0.00585607 prot_G00137 [chloroplast] + 0.00852701 prot_G00232 [chloroplast] + 0.0043989 prot_G00284 [chloroplast] + 0.00411388 prot_G00503 [chloroplast] + 0.00354605 prot_G00579 [chloroplast] + 0.0105973 prot_G00800 [chloroplast] + 0.00334461 prot_G00816 [chloroplast] + 0.00721216 prot_G01079 [chloroplast] + 0.0033811 prot_G01664 [chloroplast] + 0.0266649 prot_G01698 [chloroplast] + 0.0170967 prot_G01717 [chloroplast] + 0.0118793 prot_G01761 [chloroplast] + 0.0144323 prot_P56761 [chloroplast] + 0.00342562 prot_P56779 [chloroplast] + 0.00150243 prot_P56781 [chloroplast] + 0.0025454 prot_P56782 [chloroplast] + 0.00239724 prot_P56790 [chloroplast] + 0.00163125 prot_P60129 [chloroplast] + 0.00139477 prot_P61839 [chloroplast] + 0.00161446 prot_P62095 [chloroplast] + 0.00152104 prot_P62100 [chloroplast] + 0.00138054 prot_P62109 [chloroplast] + 0.00172321 prot_P62113 [chloroplast] => O2, oxygen [chloroplast] + 4 H+, proton [thylakoidLumen] + 2 Plastoquinol-9 [chloroplast]
   Genes: ATTanz_1_CG10540 and ATTanz_1_CG11150 and ATTanz_1_CG11260 and ATTanz_1_CG12230 and ATTanz_1_1G15490 and ATTanz_1_1G42390 and ATTanz_1_1G59910 and ATTanz_1_1G70640 and ATTanz_1_2G14190 and ATTanz_1_2G29960 and ATTanz_1_3G30260 and ATTanz_1_3G46540 and ATTanz_1_4G28350 and AtCg00070 and AtCg00080 and AtCg00220 and AtCg00270 and AtCg00300 and AtCg00550 and AtCg00560 and AtCg00570 and AtCg00580 and AtCg00690 and AtCg00700

1666. photosystem II, EC 1.10.3.9
   2 H2O, water [chloroplast] + 4 H+, proton [chloroplast] + 4 Photon [chloroplast] + 2 Plastoquinone-9 [chloroplast] + 0.00847227 prot_G00024 [chloroplast] + 0.00585607 prot_G00137 [chloroplast] + 0.00852701 prot_G00232 [chloroplast] + 0.0043989 prot_G00284 [chloroplast] + 0.00411388 prot_G00503 [chloroplast] + 0.00354605 prot_G00579 [chloroplast] + 0.0105973 prot_G00800 [chloroplast] + 0.00334461 prot_G00816 [chloroplast] + 0.00721216 prot_G01079 [chloroplast] + 0.0033811 prot_G01664 [chloroplast] + 0.0170967 prot_G01673 [chloroplast] + 0.0118793 prot_G01761 [chloroplast] + 0.014829 prot_G01779 [chloroplast] + 0.0144323 prot_P56761 [chloroplast] + 0.00342562 prot_P56779 [chloroplast] + 0.00150243 prot_P56781 [chloroplast] + 0.0025454 prot_P56782 [chloroplast] + 0.00239724 prot_P56790 [chloroplast] + 0.00163125 prot_P60129 [chloroplast] + 0.00139477 prot_P61839 [chloroplast] + 0.00161446 prot_P62095 [chloroplast] + 0.00152104 prot_P62100 [chloroplast] + 0.00138054 prot_P62109 [chloroplast] + 0.00172321 prot_P62113 [chloroplast] => O2, oxygen [chloroplast] + 4 H+, proton [thylakoidLumen] + 2 Plastoquinol-9 [chloroplast]
   Genes: ATTanz_1_CG10430 and ATTanz_1_CG11250 and ATTanz_1_CG11260 and ATTanz_1_CG12230 and ATTanz_1_1G15490 and ATTanz_1_1G42390 and ATTanz_1_1G59910 and ATTanz_1_1G70640 and ATTanz_1_2G14190 and ATTanz_1_2G29960 and ATTanz_1_3G30260 and ATTanz_1_3G46540 and ATTanz_1_4G28350 and AtCg00070 and AtCg00080 and AtCg00220 and AtCg00270 and AtCg00300 and AtCg00550 and AtCg00560 and AtCg00570 and AtCg00580 and AtCg00690 and AtCg00700

1667. photosystem II, EC 1.10.3.9
   2 H2O, water [chloroplast] + 4 H+, proton [chloroplast] + 4 Photon [chloroplast] + 2 Plastoquinone-9 [chloroplast] + 0.00847227 prot_G00024 [chloroplast] + 0.00585607 prot_G00137 [chloroplast] + 0.00852701 prot_G00232 [chloroplast] + 0.0043989 prot_G00284 [chloroplast] + 0.00411388 prot_G00503 [chloroplast] + 0.00354605 prot_G00579 [chloroplast] + 0.0105973 prot_G00800 [chloroplast] + 0.00334461 prot_G00816 [chloroplast] + 0.00721216 prot_G01079 [chloroplast] + 0.0033811 prot_G01740 [chloroplast] + 0.0118793 prot_G01761 [chloroplast] + 0.0167511 prot_G01767 [chloroplast] + 0.014829 prot_G01779 [chloroplast] + 0.0144323 prot_P56761 [chloroplast] + 0.00342562 prot_P56779 [chloroplast] + 0.00150243 prot_P56781 [chloroplast] + 0.0025454 prot_P56782 [chloroplast] + 0.00239724 prot_P56790 [chloroplast] + 0.00163125 prot_P60129 [chloroplast] + 0.00139477 prot_P61839 [chloroplast] + 0.00161446 prot_P62095 [chloroplast] + 0.00152104 prot_P62100 [chloroplast] + 0.00138054 prot_P62109 [chloroplast] + 0.00172321 prot_P62113 [chloroplast] => O2, oxygen [chloroplast] + 4 H+, proton [thylakoidLumen] + 2 Plastoquinol-9 [chloroplast]
   Genes: ATTanz_1_CG10430 and ATTanz_1_CG11160 and ATTanz_1_CG11350 and ATTanz_1_CG12230 and ATTanz_1_1G15490 and ATTanz_1_1G42390 and ATTanz_1_1G59910 and ATTanz_1_1G70640 and ATTanz_1_2G14190 and ATTanz_1_2G29960 and ATTanz_1_3G30260 and ATTanz_1_3G46540 and ATTanz_1_4G28350 and AtCg00070 and AtCg00080 and AtCg00220 and AtCg00270 and AtCg00300 and AtCg00550 and AtCg00560 and AtCg00570 and AtCg00580 and AtCg00690 and AtCg00700